Shigella dysenteriae Sd197_GCF_000012005.1.seed (wupeng1998/PEAR): enterobacterial common antigen biosynthesis
Organism: Shigella dysenteriae Sd197
4 reactions and 4 genes.
The model file names no subsystems; reactions are grouped by the subsystem or pathway that their identifiers have in BiGG, VMH, KEGG or MetaCyc, so a group may be only a fragment of its pathway.

1. dTDP-4-amino-4,6-dideoxy-D-glucose acetyltransferase (rxn11409_c0), EC 2.3.1.-, 2.3.1.210
   Acetyl-CoA + dTDP-4-amino-4,6-dideoxy-D-galactose -> CoA + H+ + dTDP-4-acetamido-4,6-dideoxy-D-galactose  (cytosol)
   Genes: WP_001145186.1

2. dTDP-N-4-acetamido-4,6-dideoxy-D-galactose transferase (rxn08023_c0), EC 2.4.1.-, 2.4.1.325
   dTDP-4-acetamido-4,6-dideoxy-D-galactose + Undecaprenyl-diphospho-N-acetylglucosamine-N-acetylmannosaminuronate <-> dTDP + Undecaprenyl-diphospho N-acetylglucosamine-N-acetylmannosaminuronate-N-acetamido-4,6-dideoxy-D-galactose  (cytosol)
   Genes: WP_000217226.1

3. UDP-N-acetyl-D-glucosamine:undecaprenyl-phosphate N-acetyl-D-glucosamine phosphotransferase (rxn08040_c0), EC 2.7.8.33
   UDP-N-acetylglucosamine + Undecaprenylphosphate <-> UMP + Undecaprenyl diphospho N-acetyl-glucosamine  (cytosol)
   Genes: WP_001050951.1

4. dTDP-4-amino-4,6-dideoxy-D-galactose:2-oxoglutarate aminotransferase (rxn03066_c0), EC 2.6.1.-, 2.6.1.33, 2.6.1.59
   2-Oxoglutarate + dTDP-4-amino-4,6-dideoxy-D-galactose <-> L-Glutamate + dTDP-4-oxo-6-deoxy-D-glucose  (cytosol)
   Genes: WP_000612058.1

Genes: WP_001145186.1, WP_000217226.1, WP_001050951.1, WP_000612058.1